YL58 (AGStecher/OMM12-Resource): L-tryptophan biosynthesis
Organism: Blautia producta
7 reactions and 7 genes.

reaction | equation | compartment | EC | gene rule | PMID
rxn00726_c0: chorismate pyruvate-lyase (amino-accepting; anthranilate-forming) | NH3 + Chorismate -> H2O + H+ + Pyruvate + Anthranilate | cytosol | 4.1.3.27 | QQQ92891_1 and QQQ92892_1 | -
rxn00791_c0: N-(5-Phospho-D-ribosyl)anthranilate:pyrophosphate phosphoribosyl-transferase | PRPP + Anthranilate -> PPi + H+ + N-5-phosphoribosyl-anthranilate | cytosol | 2.4.2.18 | - | -
rxn02508_c0: N-(5-Phospho-beta-D-ribosyl)anthranilate ketol-isomerase | N-5-phosphoribosyl-anthranilate <-> 1-(2-carboxyphenylamino)-1-deoxyribulose 5-phosphate | cytosol | 5.3.1.24 | QQQ92894_1 | -
rxn02507_c0: 1-(2-Carboxyphenylamino)-1-deoxy-D-ribulose-5-phosphate carboxy-lyase(cyclizing) | H+ + 1-(2-carboxyphenylamino)-1-deoxyribulose 5-phosphate -> H2O + CO2 + Indoleglycerol phosphate | cytosol | 4.1.1.48 | QQQ92893_1 | -
rxn01682_c0: (1S,2R)-1-C-(indol-3-yl)glycerol 3-phosphate D-glyceraldehyde-3-phosphate-lyase | Indoleglycerol phosphate <-> indol + Glyceraldehyde3-phosphate | cytosol | 4.2.1.20 | (QQQ92617_1 or QQQ92895_1) and QQQ92896_1 | -
rxn00474_c0: L-serine hydro-lyase (adding indole; L-tryptophan-forming) | L-Serine + indol -> H2O + L-Tryptophan | cytosol | 4.2.1.20 | (QQQ92617_1 or QQQ92895_1) and QQQ92896_1 | -
rxn00727_c0: Chorismate pyruvate-lyase (amino-accepting) | L-Glutamine + Chorismate -> H+ + Pyruvate + L-Glutamate + Anthranilate | cytosol | 4.1.3.27 | QQQ92891_1 and QQQ92892_1 | -